A KEGG organism pathway
Organism: Endozoicomonas sp. GU-1 (Prokaryotes > Bacteria > other Gammaproteobacteria > Endozoicomonas)
The steps and any description are KEGG's general ones. This genome's genes are matched to them by orthology.
Only part of this genome's gene assignments is listed here.

[Reaction sequence 1]
Step 1: Carbamoyl phosphate + L-Ornithine => L-Citrulline. Carbamoyl phosphate + L-Ornithine <=> Orthophosphate + L-Citrulline (R01398, EC 2.1.3.3). Catalysed by ornithine carbamoyltransferase: argF (O2T12_19680).
Step 2: L-Citrulline + L-Aspartate => N-(L-Arginino)succinate. ATP + L-Citrulline + L-Aspartate <=> AMP + Diphosphate + N-(L-Arginino)succinate (R01954, EC 6.3.4.5). Catalysed by argininosuccinate synthase: O2T12_17855.
Step 3: N-(L-Arginino)succinate => L-Arginine + Fumarate. N-(L-Arginino)succinate <=> Fumarate + L-Arginine (R01086, EC 4.3.2.1). Catalysed by argininosuccinate lyase: argH (O2T12_23160).

[Reaction sequence 2 (genes listed for only part of it)]
Step 1: L-Glutamate => N-Acetyl-L-glutamate. Acetyl-CoA + L-Glutamate <=> CoA + N-Acetyl-L-glutamate (R00259, EC 2.3.1.1). Catalysed by glutamate N-acetyltransferase / amino-acid N-acetyltransferase: argJ (O2T12_18020); amino-acid N-acetyltransferase: argA (O2T12_04690).
Step 2: N-Acetyl-L-glutamate => N-Acetyl-L-glutamate 5-phosphate. ATP + N-Acetyl-L-glutamate <=> ADP + N-Acetyl-L-glutamate 5-phosphate (R02649, EC 2.7.2.8). Catalysed by acetylglutamate kinase: argB (O2T12_00255).
Step 3: N-Acetyl-L-glutamate 5-phosphate => N-Acetyl-L-glutamate 5-semialdehyde. N-Acetyl-L-glutamate 5-semialdehyde + Orthophosphate + NADP+ <=> N-Acetyl-L-glutamate 5-phosphate + NADPH + H+ (R03443, EC 1.2.1.38). Catalysed by N-acetyl-gamma-glutamyl-phosphate reductase: argC (O2T12_20715).
Step 4: N-Acetyl-L-glutamate 5-semialdehyde => N-Acetylornithine. Reaction R02283.
Step 5: N-Acetylornithine + Carbamoyl phosphate => N-Acetyl-L-citrulline. Reaction R07245.
Step 6: N-Acetyl-L-citrulline => L-Citrulline. N-Acetyl-L-citrulline + H2O <=> Acetate + L-Citrulline (R09107, EC 3.5.1.16). Catalysed by acetylornithine deacetylase: argE (O2T12_04685).
Step 7: L-Citrulline + L-Aspartate => N-(L-Arginino)succinate. Reaction R01954 (O2T12_17855), as in step 2 of reaction sequence 1.
Step 8: N-(L-Arginino)succinate => L-Arginine + Fumarate. Reaction R01086 (argH), as in step 3 of reaction sequence 1.

[Reaction sequence 3 (genes listed for only part of it)]
Step 1: L-Glutamate => N-Acetyl-L-glutamate. Reaction R00259 (argJ, argA), as in step 1 of reaction sequence 2.
Step 2: N-Acetyl-L-glutamate => N-Acetyl-L-glutamate 5-phosphate. Reaction R02649 (argB), as in step 2 of reaction sequence 2.
Step 3: N-Acetyl-L-glutamate 5-phosphate => N-Acetyl-L-glutamate 5-semialdehyde. Reaction R03443 (argC), as in step 3 of reaction sequence 2.
Step 4: N-Acetyl-L-glutamate 5-semialdehyde => N-Acetylornithine. Reaction R02283.
Step 5: N-Acetylornithine => L-Ornithine. N-Acetylornithine + H2O <=> Acetate + L-Ornithine (R00669, EC 3.5.1.16). Catalysed by acetylornithine deacetylase: argE. Alternatively: N-Acetylornithine + L-Glutamate <=> L-Ornithine + N-Acetyl-L-glutamate (R02282, EC 2.3.1.35). Catalysed by glutamate N-acetyltransferase / amino-acid N-acetyltransferase: argJ.

[Reaction sequence 4 (genes listed for only part of it)]
Step 1: Ammonia => L-Glutamine. ATP + L-Glutamate + Ammonia <=> ADP + Orthophosphate + L-Glutamine (R00253, EC 6.3.1.2). Catalysed by glutamine synthetase: glnA (O2T12_04715), O2T12_08480.
Step 2: L-Glutamine => Carbamoyl phosphate. 2 ATP + L-Glutamine + HCO3- + H2O <=> 2 ADP + Orthophosphate + L-Glutamate + Carbamoyl phosphate (R00575, EC 6.3.5.5). Catalysed by carbamoyl-phosphate synthase large subunit: carB (O2T12_20275); carbamoyl-phosphate synthase small subunit: carA (O2T12_20280).
Step 3: Carbamoyl phosphate => L-Citrulline. Reaction R01398 (argF), as in step 1 of reaction sequence 1.
Step 4: L-Citrulline => N-(L-Arginino)succinate. Reaction R01954 (O2T12_17855), as in step 2 of reaction sequence 1.
Step 5: N-(L-Arginino)succinate => L-Arginine. Reaction R01086 (argH), as in step 3 of reaction sequence 1.
Step 6: L-Arginine => CO2 + Ammonia. Reaction R13308.

[Further reactions]
L-Glutamate <=> Ammonia. L-Glutamate + NAD+ + H2O <=> 2-Oxoglutarate + Ammonia + NADH + H+ (R00243, EC 1.4.1.2). Catalysed by glutamate dehydrogenase: O2T12_09525.
Ammonia <=> Carbamoyl phosphate. ATP + Ammonia + HCO3- <=> ADP + Carbamoyl phosphate + H2O (R00150, EC 2.7.2.2). Catalysed by carbamate kinase: O2T12_23445, arcC (O2T12_23895).
L-Glutamine => Ammonia. L-Glutamine + H2O <=> L-Glutamate + Ammonia (R00256, EC 6.3.5.5). Catalysed by carbamoyl-phosphate synthase large subunit: carB; carbamoyl-phosphate synthase small subunit: carA.
Urea => Ammonia + HCO3-. Urea + 2 H2O <=> HCO3- + 2 Ammonia (R13420, EC 3.5.1.5). Catalysed by urease subunit alpha: ureC (O2T12_01845); urease subunit beta: O2T12_01850; urease subunit gamma: O2T12_01855.
2-Oxoglutarate => L-Glutamate. L-Aspartate + 2-Oxoglutarate <=> Oxaloacetate + L-Glutamate (R00355, EC 2.6.1.1). Catalysed by aspartate aminotransferase: O2T12_11365.

The pathway described above: Arginine biosynthesis - Endozoicomonas sp. GU-1
KEGG pathway eng00220
Class: Metabolism > Amino acid metabolism

[Modules complete in this genome]
Arginine biosynthesis, ornithine => arginine (M00844)
